GEM-MIT1002_RAST_SEED_model (C-CoMP-STC/GEM-mit1002): Primary bile acid biosynthesis
Organism: Alteromonas macleodii
7 reactions and 4 genes.
The model file names no subsystems; reactions are grouped by the subsystem or pathway that their identifiers have in BiGG, VMH, KEGG or MetaCyc, so a group may be only a fragment of its pathway.

reaction | equation | compartment | EC | gene rule | PMID
chenodeoxycholoyltaurine amidohydrolase | H2O + Taurochenodeoxycholate ⇌ Taurine + Chenodiol | cytosol_0 | 3.5.1.24, 3.5.1.74 | MIT1002_03138 or MIT1002_03791 | -
Taurocholate amidohydrolase | H2O + Taurocholate ⇌ Taurine + Cholate | cytosol_0 | 3.5.1.24 | MIT1002_03138 or MIT1002_03791 | -
Glycocholate amidohydrolase | H2O + Glycocholate ⇌ Glycine + Cholate | cytosol_0 | 3.5.1.24 | MIT1002_03138 or MIT1002_03791 | -
Glycochenodeoxycholate amidohydrolase | H2O + Glycochenodeoxycholate ⇌ Glycine + Chenodiol | cytosol_0 | 3.5.1.24 | MIT1002_03138 or MIT1002_03791 | -
choloyl-CoA hydrolase | H2O + Choloyl-CoA → CoA + 2 H+ + Cholate | cytosol_0 | 3.1.2.27 | MIT1002_01979 | -
3alpha 7alpha 12alpha 24 tetrahydroxy 5beta cholestanoyl CoA NAD plus oxidoreductase | NAD + 3alpha,7alpha,12alpha,24-Tetrahydroxy-5beta-cholestanoyl-CoA ⇌ NADH + H+ + 3alpha,7alpha,12alpha-Trihydroxy-5beta-24-oxocholestanoyl-CoA | cytosol_0 | 1.1.1.35 | MIT1002_01862 | -
3alpha 7alpha 24 trihydroxy 5beta cholestanoyl CoA NAD plus oxidoreductase | NAD + 3alpha,7alpha,24-Trihydroxy-5beta-cholestanoyl-CoA ⇌ NADH + H+ + 3alpha,7alpha-Dihydroxy-5beta-24-oxocholestanoyl-CoA | cytosol_0 | 1.1.1.35 | MIT1002_01862 | -